A KEGG organism pathway
Organism: Mycobacterium tuberculosis BT2 (Prokaryotes > Bacteria > Actinomycetota > Mycobacterium)
Genes are placed on KEGG's reference pathway by orthology. The organism may not use every step.

[Genes]
HKBT2_3933: hypothetical protein [K01448; EC 3.5.1.28]
HKBT2_4141: N-acetymuramyl-L-alanine amidase-related protein [K01448; EC 3.5.1.28]
htrA (HKBT2_1306): heat shock protein HtrA [K04771; EC 3.4.21.107]
ppiA (HKBT2_0013): iron-regulated peptidyl-prolyl-cis-trans-isomerase A [K03767; EC 5.2.1.8]

This pathway is Cationic antimicrobial peptide (CAMP) resistance - Mycobacterium tuberculosis BT2.
KEGG pathway mtuu01503
Class: Human Diseases > Drug resistance: antimicrobial
